One subsystem of Path2Models BMID000000142643, a genome-scale metabolic model of Nostoc sp. (strain ATCC 29411 / PCC 7524): 2 reactions and 2 genes.
The model assigns no subsystems; reactions are grouped by the KEGG pathway of their KEGG reaction, so a group may be only a fragment of its pathway. Arrows are two-way because the pipeline did not curate directions.

1. D-alanine:D-alanine ligase (ADP-forming), EC 6.3.2.4
   H(+) + D-alanyl-D-alanine + ADP + phosphate ⇌ 2 D-alanine zwitterion + ATP  (intracellular)
   Genes: Nos7524_0285

2. alanine racemase, EC 5.1.1.1
   D-alanine zwitterion ⇌ L-alanine zwitterion  (intracellular)
   Genes: Nos7524_3729

Genes: Nos7524_0285, Nos7524_3729

Subsystem: D-Alanine metabolism